Sulfur metabolism in an organism or community that the file does not name
Subsystem of SRR9275515.asm1 (Gibbons-Lab/2021_microbiome_course_data), a genome-scale metabolic model of an organism or community that the file does not name. It holds 3 reactions.
The model file names no subsystems; reactions are grouped by the subsystem or pathway that their identifiers have in BiGG, VMH, KEGG or MetaCyc, so a group may be only a fragment of its pathway.

- Reduced FMN + O2 + Taurine => Aminoacetaldehyde + FMN C17H19N4O9P + H2O + H+ + Sulfite in the cytosol. FMNH2 dependent monooxygenase, no gene assigned.
- Methanethiol + 3 H2O + 3 NADP+ <=> 4 H+ + Methanesulfonate + 3 NADPH in the cytosol. Metanesulfonate reductase  NADPH2 (EC 1.8.2.2), no gene assigned.
- 2 H+ + Adenosine 3',5'-bisphosphate + Sulfate <=> H2O + 3'-Phosphoadenylyl sulfate in the cytosol. PAPSSH (EC 3.6.2.2), no gene assigned.